Path2Models BMID000000141166: Amino sugar and nucleotide sugar metabolism
Organism: Helicobacter pylori (strain SJM180)
28 reactions and 32 genes.
The model assigns no subsystems; reactions are grouped by the KEGG pathway of their KEGG reaction, so a group may be only a fragment of its pathway. Arrows are two-way because the pipeline did not curate directions.

1. D-mannose 6-phosphate 1,6-phosphomutase, EC 5.4.2.8
   alpha-D-mannose 1-phosphate(2-) <-> D-mannopyranose 6-phosphate(2-)  (intracellular)
   Genes: HPSJM_06375 or MetaCyc_GH29_1265_MONOMER
   KEGG R01818

2. D-mannose-6-phosphate aldose-ketose-isomerase, EC 5.3.1.8
   beta-D-fructofuranose 6-phosphate(2-) <-> D-mannopyranose 6-phosphate(2-)  (intracellular)
   Genes: MetaCyc_GH29_51_MONOMER
   KEGG R00772, R01819

3. GDP-L-fucose:NADP+ 4-oxidoreductase (3,5-epimerizing), EC 1.1.1.271
   H(+) + GDP-4-dehydro-6-deoxy-alpha-D-mannose(2-) + NADPH <-> GDP-beta-L-fucose(2-) + NADP(+)  (intracellular)
   Genes: HPSJM_00240
   KEGG R05692

4. UDP-N-acetylmuramate:NADP+ oxidoreductase, EC 1.1.1.158
   H(+) + UDP-N-acetyl-3-O-(1-carboxylatovinyl)-alpha-D-glucosamine + NADPH <-> NADP(+) + UDP-N-acetyl-alpha-D-muramate  (intracellular)
   Genes: HPSJM_07180 or MetaCyc_GH29_1422_MONOMER
   KEGG R03192

5. UDP-N-acetylmuramate:NADP+ oxidoreductase, EC 1.1.1.158
   H(+) + NADH(2-) + UDP-N-acetyl-3-O-(1-carboxylatovinyl)-alpha-D-glucosamine <-> UDP-N-acetyl-alpha-D-muramate + NAD(+)  (intracellular)
   Genes: HPSJM_07180
   KEGG R03191

6. UDP-N-acetyl-2-amino-2-deoxy-alpha-D-glucuronate:NAD+ 3-oxidoreductase, EC 1.1.1.-, 1.1.1.335
   H(+) + NADH(2-) + UDP-2-acetamido-2-deoxy-alpha-D-ribo-hex-3-uluronate <-> UDP-N-2-acetamido-2-deoxy-alpha-D-glucuronate + NAD(+)  (intracellular)
   Genes: HPSJM_03455
   KEGG R10140

7. GDP-mannose 4,6-hydro-lyase (GDP-4-dehydro-6-deoxy-D-mannose-forming), EC 4.2.1.47
   H2O + GDP-4-dehydro-6-deoxy-alpha-D-mannose(2-) <-> GDP-alpha-D-mannose  (intracellular)
   Genes: HPSJM_00235 or MetaCyc_GH29_52_MONOMER
   KEGG R00888

8. GTP:alpha-D-mannose-1-phosphate guanylyltransferase, EC 2.7.7.13
   H(+) + GTP + alpha-D-mannose 1-phosphate(2-) <-> diphosphate(3-) + GDP-alpha-D-mannose  (intracellular)
   Genes: MetaCyc_GH29_51_MONOMER
   KEGG R00885

9. UTP:alpha-D-glucose-1-phosphate uridylyltransferase, EC 2.7.7.9
   H(+) + diphosphate(3-) + UDP-D-glucose(2-) <-> H(+) + UTP (3-) + alpha-D-glucose 1-phosphate(2-)  (intracellular)
   Genes: HPSJM_03290 or MetaCyc_GH29_650_MONOMER
   KEGG R00289

10. alpha-D-Glucose 1-phosphate 1,6-phosphomutase, EC 5.4.2.10, 5.4.2.2, 5.4.2.5, 5.4.2.6, 5.4.2.8
   alpha-D-glucose 6-phosphate(2-) <-> alpha-D-glucose 1-phosphate(2-)  (intracellular)
   Genes: HPSJM_06375
   KEGG R00959

11. UTP:N-acetyl-alpha-D-glucosamine-1-phosphate uridylyltransferase, EC 2.7.7.23
   H(+) + diphosphate(3-) + UDP-N-acetyl-alpha-D-glucosamine(2-) <-> H(+) + UTP (3-) + N-acetyl-alpha-D-glucosamine 1-phosphate(2-)  (intracellular)
   Genes: HPSJM_03475 or MetaCyc_GH29_687_MONOMER
   KEGG R00416

12. Acetyl-CoA:D-glucosamine-1-phosphate N-acetyltransferase, EC 2.3.1.157
   H(+) + CoA + N-acetyl-alpha-D-glucosamine 1-phosphate(2-) <-> acetyl-CoA(4-) + alpha-D-glucosamine 1-phosphate(1-)  (intracellular)
   Genes: HPSJM_03475 or MetaCyc_GH29_687_MONOMER
   KEGG R05332

13. acetyl-CoA:UDP-4-amino-4,6-dideoxy-N-acetyl-beta-L-altrosamine 4-N-acetyltransferase, EC 2.3.1.202
   H(+) + CoA + UDP-2,4-diacetamido-2,4,6-trideoxy-beta-L-altrose <-> acetyl-CoA(4-) + UDP-4-amino-4,6-dideoxy-N-acetyl-beta-L-altrosamine  (intracellular)
   Genes: HPSJM_01755
   KEGG R09842

14. UDP-4-amino-4,6-dideoxy-N-acetyl-beta-L-altrosamine:2-oxoglutarate aminotransferase, EC 2.6.1.92
   2-oxoglutarate + UDP-4-amino-4,6-dideoxy-N-acetyl-beta-L-altrosamine <-> UDP-2-acetamido-2,6-dideoxy-beta-L-arabino-hex-4-ulose + L-glutamate  (intracellular)
   Genes: HPSJM_05365
   KEGG R09825

15. UDP-N-acetylglucosamine hydro-lyase (inverting; UDP-2-acetamido-2,6-dideoxy-beta-L-arabino-hexos-4-ulose-forming), EC 4.2.1.115
   UDP-N-acetyl-alpha-D-glucosamine(2-) <-> UDP-2-acetamido-2,6-dideoxy-beta-L-arabino-hex-4-ulose + H2O  (intracellular)
   Genes: HPSJM_04275
   KEGG R09697

16. L-glutamine:D-fructose-6-phosphate isomerase (deaminating), EC 2.6.1.16
   L-glutamine zwitterion + beta-D-fructofuranose 6-phosphate(2-) <-> 2-ammonio-2-deoxy-D-glucopyranose 6-phosphate(1-) + L-glutamate  (intracellular)
   Genes: HPSJM_07815 or HPSJM_06295 or MetaCyc_GH29_1547_MONOMER
   KEGG R00768

17. D-Glucosamine 1-phosphate 1,6-phosphomutase, EC 5.4.2.10, 5.4.2.2
   alpha-D-glucosamine 1-phosphate(1-) <-> 2-ammonio-2-deoxy-D-glucopyranose 6-phosphate(1-)  (intracellular)
   Genes: HPSJM_00435 or MetaCyc_GH29_83_MONOMER
   KEGG R02060

18. D-glucosamine-6-phosphate aminohydrolase (ketol isomerizing), EC 3.5.99.6
   H2O + 2-ammonio-2-deoxy-D-glucopyranose 6-phosphate(1-) <-> NH4(+) + beta-D-fructofuranose 6-phosphate(2-)  (intracellular)
   Genes: HPSJM_06295 or HPSJM_07815
   KEGG R00765

19. alpha-D-Glucose 6-phosphate ketol-isomerase, EC 5.3.1.9
   beta-D-fructofuranose 6-phosphate(2-) <-> alpha-D-glucose 6-phosphate(2-)  (intracellular)
   Genes: HPSJM_05795 or MetaCyc_GH29_1141_MONOMER
   KEGG R02740

20. ATP:alpha-D-glucose 6-phosphotransferase, EC 2.7.1.1, 2.7.1.2
   H(+) + alpha-D-glucose 6-phosphate(2-) + ADP <-> ATP + alpha-D-glucose  (intracellular)
   Genes: HPSJM_05445
   KEGG R01786

21. Polyphosphate:D-glucose 6-phosphotransferase, EC 2.7.1.63
   an oligophosphate + alpha-D-glucose <-> an oligophosphate + alpha-D-glucose 6-phosphate(2-)  (intracellular)
   Genes: HPSJM_05445
   KEGG R02189

22. CTP:N-acetylneuraminate cytidylyltransferase, EC 2.7.7.43
   H(+) + diphosphate(3-) + CMP-N-acetyl-beta-neuraminate <-> N-acetylneuraminate + CTP(3-)  (intracellular)
   Genes: HPSJM_01745 or HPSJM_01750
   KEGG R01117

23. CTP:N-glycoloylneuraminate cytidylyltransferase, EC 2.7.7.43
   H(+) + diphosphate(3-) + CMP-N-glycoloyl-beta-neuraminate(2-) <-> N-glycoloylneuraminate + CTP(3-)  (intracellular)
   Genes: HPSJM_01745 or HPSJM_01750
   KEGG R04215

24. UDP-glucose 4-epimerase, EC 5.1.3.2
   UDP-D-glucose(2-) <-> UDP-alpha-D-galactose  (intracellular)
   Genes: HPSJM_05395 or MetaCyc_GH29_1062_MONOMER
   KEGG R00291

25. Phosphoenolpyruvate:UDP-N-acetyl-D-glucosamine 1-carboxyvinyl-transferase, EC 2.5.1.7
   UDP-N-acetyl-alpha-D-glucosamine(2-) + phosphoenolpyruvate <-> UDP-N-acetyl-3-O-(1-carboxylatovinyl)-alpha-D-glucosamine + phosphate  (intracellular)
   Genes: HPSJM_03300 or MetaCyc_GH29_652_MONOMER
   KEGG R00660

26. phosphoenolpyruvate:2,4-bis(acetylamino)-2,4,6-trideoxy-beta-L-altropyranose transferase (phosphate-hydrolysing, 2,7-acetylamino-transfering, 2-carboxy-2-oxoethyl-forming), EC 2.5.1.97
   H2O + 2,4-diacetamido-2,4,6-trideoxy-beta-L-altrose + phosphoenolpyruvate <-> pseudaminate + phosphate  (intracellular)
   Genes: HPSJM_00980
   KEGG R09841

27. phosphoenolpyruvate:N-acetyl-D-mannosamine-6-phosphate C-(1-carboxyvinyl)transferase (phosphate-hydrolysing, 2-carboxy-2-oxoethyl-forming), EC 2.5.1.56, 2.5.1.57
   N-acetyl-D-mannosamine-6-phosphate + H2O + phosphoenolpyruvate <-> N-acetylneuraminate-9-phosphate + phosphate  (intracellular)
   Genes: MetaCyc_GH29_190_MONOMER
   KEGG R04435

28. UDP-N-acetyl-D-glucosamine 2-epimerase, EC 3.2.1.-, 3.2.1.183, 5.1.3.14
   H2O + UDP-N-acetyl-alpha-D-glucosamine(2-) <-> H(+) + UDP + N-acetyl-alpha-D-mannosamine  (intracellular)
   KEGG R00414